One subsystem of test_model (matthiaskoenig/cy2fluxviz), a genome-scale metabolic model of Escherichia coli str. K-12 substr. MG1655: 8 reactions and 10 genes.

reaction | equation | compartment | EC | gene rule | PMID
Isocitrate lyase | Isocitrate -> Succinate + Glyoxylate | cytoplasm | 4.1.3.1 | aceA | -
malate synthase | H2O + Acetyl-CoA + Glyoxylate -> H+ + CoA + L-Malate | cytoplasm | 2.3.3.9 | (aceB) or (glcB) | -
malic enzyme (NAD) | NAD+ + L-Malate -> NADH + CO2 + Pyruvate | cytoplasm | 1.1.1.38, 1.1.1.39 | maeA | -
malic enzyme (NADP) | NADP+ + L-Malate -> NADPH + CO2 + Pyruvate | cytoplasm | 1.1.1.40 | maeB | -
inorganic diphosphatase | H2O + Diphosphate -> H+ + 2 Phosphate | cytoplasm | 3.6.1.1 | (umpG) or (ppx) or (ppa) | -
inorganic triphosphatase | H2O + Inorganic triphosphate -> H+ + Phosphate + Diphosphate | cytoplasm | 3.6.1.25 | (ppx) or (umpG) | -
phosphoenolpyruvate carboxylase | H2O + CO2 + Phosphoenolpyruvate -> H+ + Phosphate + Oxaloacetate | cytoplasm | 4.1.1.31 | ppc | -
phosphoenolpyruvate carboxykinase | ATP + Oxaloacetate -> ADP + CO2 + Phosphoenolpyruvate | cytoplasm | 4.1.1.49 | pck | -

Genes: aceA, aceB, glcB, maeA, maeB, umpG, ppx, ppa, ppc, pck

Subsystem: Anaplerotic Reactions